One subsystem of Path2Models BMID000000142410, a genome-scale metabolic model of Corynebacterium glutamicum (strain ATCC 13032 / K051): 20 reactions and 26 genes.
The model assigns no subsystems; reactions are grouped by the KEGG pathway of their KEGG reaction, so a group may be only a fragment of its pathway. Arrows are two-way because the pipeline did not curate directions.

1. D-fructose-1,6-bisphosphate D-glyceraldehyde-3-phosphate-lyase (glycerone-phosphate-forming), EC 4.1.2.13
   D-fructofuranose 1,6-bisphosphate(4-) <=> D-glyceraldehyde 3-phosphate + glycerone phosphate  (intracellular)
   Genes: WA5_2673

2. ATP:D-fructose-6-phosphate 1-phosphotransferase, EC 2.7.1.11
   H(+) + D-fructofuranose 1,6-bisphosphate(4-) + ADP <=> ATP + beta-D-fructofuranose 6-phosphate(2-)  (intracellular)
   Genes: WA5_1202 or WA5_0976

3. D-Fructose-1,6-bisphosphate 1-phosphohydrolase, EC 3.1.3.11
   H2O + D-fructofuranose 1,6-bisphosphate(4-) <=> beta-D-fructofuranose 6-phosphate(2-) + phosphate  (intracellular)
   Genes: WA5_0976 or WA5_1202

4. (S)-malate:NAD+ oxidoreductase, EC 1.1.1.299, 1.1.1.37, 1.1.1.38
   H(+) + NADH(2-) + oxaloacetate <=> NAD(+) + (S)-malate  (intracellular)
   Genes: WA5_2297

5. 3-Phospho-D-glycerate:NAD+ 2-oxidoreductase, EC 1.1.1.95
   H(+) + NADH(2-) + 3-phospho-hydroxypyruvate <=> 3-phospho-D-glycerate + NAD(+)  (intracellular)
   Genes: WA5_1235

6. 2-Phospho-D-glycerate 2,3-phosphomutase, EC 5.4.2.1, 5.4.2.4
   3-phospho-D-glycerate <=> 2-phospho-D-glycerate  (intracellular)
   Genes: WA5_0390 or WA5_1013 or WA5_2155 or WA5_2268 or WA5_2798

7. 2-phospho-D-glycerate hydro-lyase (phosphoenolpyruvate-forming), EC 4.2.1.11
   H2O + phosphoenolpyruvate <=> 2-phospho-D-glycerate  (intracellular)
   Genes: WA5_0935

8. methanol:NAD+ oxidoreductase, EC 1.1.1.244
   H(+) + NADH(2-) + formaldehyde <=> methanol + NAD(+)  (intracellular)
   Genes: WA5_0251

9. Methanol:oxygen oxidereductase, EC 1.1.3.13
   hydrogen peroxide + formaldehyde <=> methanol + dioxygen  (intracellular)
   Genes: WA5_0251

10. methanol:ferricytochrome-c oxidoreductase, EC 1.1.2.7
   2 H(+) + 2 ferrocytochrome c + formaldehyde <=> methanol + 2 ferricytochrome c  (intracellular)
   Genes: WA5_0251

11. 3-Phosphoserine:2-oxoglutarate aminotransferase, EC 2.6.1.52
   2-oxoglutarate + O-phospho-L-serine <=> 3-phospho-hydroxypyruvate + L-glutamate  (intracellular)
   Genes: WA5_0794

12. O-phospho-L-serine phosphohydrolase, EC 3.1.3.2, 3.1.3.26, 3.1.3.3, 3.1.3.8
   H2O + O-phospho-L-serine <=> L-serine + phosphate  (intracellular)
   Genes: WA5_2436

13. 5,10-Methylenetetrahydrofolate:glycine hydroxymethyltransferase, EC 2.1.2.1
   (6R)-5,10-methylenetetrahydrofolate + H2O + glycine <=> L-serine + (6S)-5,6,7,8-tetrahydrofolate  (intracellular)
   Genes: WA5_0954

14. 5,10-methylenetetrahydromethanopterin:glycine hydroxymethyltransferase, EC 2.1.2.-, 2.1.2.1
   H2O + glycine + 5,10-methylenetetrahydromethanopterin(3-) <=> L-serine + 5,6,7,8-tetrahydromethanopterin(3-)  (intracellular)
   Genes: WA5_0954

15. L-Serine:glyoxylate aminotransferase, EC 2.6.1.45
   L-serine + glyoxylate <=> glycine + 3-hydroxypyruvate  (intracellular)
   Genes: WA5_0954

16. acetyl-CoA:phosphate acetyltransferase, EC 2.3.1.8
   CoA + acetyl phosphate(2-) <=> acetyl-CoA(4-) + phosphate  (intracellular)
   Genes: WA5_2657

17. pyruvate:ferredoxin 2-oxidoreductase (CoA-acetylating), EC 1.2.7.-, 1.2.7.1
   H(+) + CO(2) + reduced ferredoxin + acetyl-CoA(4-) <=> CoA + oxidized ferredoxin + pyruvate  (intracellular)
   Genes: WA5_0355 or WA5_0658 or WA5_2167

18. ATP:pyruvate,water phosphotransferase, EC 2.7.9.2
   H2O + pyruvate + ATP <=> 2 H(+) + AMP + phosphoenolpyruvate + phosphate  (intracellular)
   Genes: WA5_0528 or WA5_0529 or WA5_2008 or WA5_2809

19. phosphate:oxaloacetate carboxy-lyase (adding phosphate;phosphoenolpyruvate-forming), EC 4.1.1.31
   H(+) + oxaloacetate + phosphate <=> CO(2) + H2O + phosphoenolpyruvate  (intracellular)
   Genes: WA5_1523 or WA5_2765

20. ATP:acetate phosphotransferase, EC 2.7.2.1, 2.7.2.15
   acetyl phosphate(2-) + ADP <=> acetate + ATP  (intracellular)
   Genes: WA5_2656

Genes: WA5_2673, WA5_0935, WA5_0390, WA5_1013, WA5_2155, WA5_2268, WA5_2798, WA5_1202, WA5_0976, WA5_2297, WA5_1235, WA5_0794, WA5_2436, WA5_0954, WA5_2657, WA5_2656, WA5_1523, WA5_2765, WA5_0528, WA5_0529, WA5_2008, WA5_2809, WA5_0251, WA5_0355, WA5_0658, WA5_2167

Subsystem: Methane metabolism